Nicotinate and nicotinamide metabolism in Lautropia mirabilis
Subsystem of 47671.4 (emmamglass/ProbioticsAndWomensHealth), a genome-scale metabolic model of Lautropia mirabilis. It holds 16 reactions and 25 genes.
The model file names no subsystems; reactions are grouped by the subsystem or pathway that their identifiers have in BiGG, VMH, KEGG or MetaCyc, so a group may be only a fragment of its pathway.
The model names genes by KEGG entries, such as vsc:VSVS12_02933. These are probably homologs, not this organism's own genes.

1. NAD diphosphatase, EC 3.6.1.22, 3.6.1.9
   H2O + NAD => AMP + 2 H+ + Nicotinamide ribonucleotide  (cytosol)
   Genes: vsc:VSVS12_02933 or mpa:MAP_3299c or ccup:BKK81_15445 or lmir:NCTC12852_01391

2. Nicotinamide ribonucleotide phosphohydrolase, EC 3.1.3.5
   Nicotinamide ribonucleotide + H2O <=> N-Ribosylnicotinamide + Phosphate  (cytosol)
   Genes: bih:BIP78_1623 or fpla:A4U99_16375 or lmir:NCTC12852_02141 or acel:acsn021_34180 or lmir:NCTC12852_01732

3. Atp:Nicotinamide-Nucleotide Adenylyltransferase, Nucleus, EC 2.7.7.1, 2.7.7.18
   ATP + Nicotinamide ribonucleotide <=> NAD + PPi  (cytosol)
   Genes: gdj:Gdia_1083 or lmir:NCTC12852_01139

4. Nicotinamide-D-ribonucleotide amidohydrolase, EC 3.5.1.42
   H2O + Nicotinamide ribonucleotide <=> NH3 + Nicotinate ribonucleotide  (cytosol)
   Genes: lmir:NCTC12852_02570

5. Nicotinate Phosphoribosyltransferase, EC 2.4.2.11
   Nicotinate ribonucleotide + PPi <=> Niacin + PRPP  (cytosol)
   Genes: lmir:NCTC12852_02180 or aaxa:NCTC10138_01451

6. Nicotinamidase, EC 3.5.1.19, 3.5.1.4
   Nicotinamide + H2O <=> NH3 + Niacin  (cytosol)
   Genes: lmir:NCTC12852_01815

7. nicotinate:cytochrome 6-oxidoreductase (hydroxylating), EC 1.17.2.1
   2 Ferricytochrome + H2O + Niacin <=> 2 Ferrocytochrome + 6-Hydroxynicotinate + 2 H+  (cytosol)
   Genes: ctes:O987_23165

8. Nicotinate D-ribonucleotide phosphohydrolase, EC 3.1.3.5
   H2O + Nicotinate ribonucleotide => Nicotinate D-ribonucleoside + Phosphate  (cytosol)
   Genes: bih:BIP78_1623 or fpla:A4U99_16375 or lmir:NCTC12852_02141 or acel:acsn021_34180 or lmir:NCTC12852_01732

9. Atp:Nicotinamide-Nucleotide Adenylyltransferase, Nucleus, EC 2.7.7.1, 2.7.7.18
   ATP + Nicotinate ribonucleotide => Deamido-NAD + PPi  (cytosol)
   Genes: gdj:Gdia_1083 or lmir:NCTC12852_01139

10. Nad(+) Synthase (Glutamine-Hydrolysing), EC 6.3.5.1
   H2O + ATP + L-Glutamine + Deamido-NAD => NAD + PPi + AMP + L-Glutamate + 2 H+  (cytosol)
   Genes: lhk:LHK_01269 or lmir:NCTC12852_01601

11. Deamino-NAD+ nucleotidohydrolase, EC 3.6.1.22, 3.6.1.9
   H2O + Deamido-NAD <=> AMP + 2 H+ + Nicotinate ribonucleotide  (cytosol)
   Genes: vsc:VSVS12_02933 or mpa:MAP_3299c or ccup:BKK81_15445 or lmir:NCTC12852_01391

12. Nicotinamide D-Ribonucleotide Phosphoribohydrolase, EC 3.2.2.14
   H2O + Nicotinamide ribonucleotide <=> H+ + Nicotinamide + alpha-D-Ribose 5-phosphate  (cytosol)

13. Nad(P)(+) Transhydrogenase (B-Specific), EC 1.6.1.1, 1.6.1.2, 1.6.1.3
   NAD + NADPH <=> NADH + NADP  (cytosol)
   Genes: lmir:NCTC12852_00997 or lmir:NCTC12852_00999 or lmir:NCTC12852_00998

14. L-Aspartate Oxidase, EC 1.4.3.16
   O2 + L-Aspartate => H2O2 + Iminoaspartate  (cytosol)
   Genes: lmir:NCTC12852_01019

15. Quinolinate Synthase, EC 2.5.1.72
   Iminoaspartate + Glycerone-phosphate => Quinolinate + 2 H2O + Phosphate + H+  (cytosol)
   Genes: lmir:NCTC12852_01020 or saga:M5M_19155

16. Rxnbwi-19.X, EC 2.7.1.23
   ATP + NAD <=> NADP + ADP + H+  (cytosol)
   Genes: lmir:NCTC12852_02205